# Metabolic pathways - Sphingobium sp. AntQ-1 (part 4 of 7)
KEGG pathway spag01100
Organism: Sphingobium sp. AntQ-1 (Prokaryotes > Bacteria > Alphaproteobacteria > Sphingobium)
The steps and any description are KEGG's general ones. This genome's genes are matched to them by orthology.
Only part of this genome's gene assignments is listed here.

## F420 biosynthesis, archaea (module M00378, partly present)
Step 5: Coenzyme F420-0 <=> Coenzyme F420-1. Coenzyme F420-0 + GTP + L-Glutamate <=> Coenzyme F420-1 + GDP + Orthophosphate (R09399, EC 6.3.2.31). Catalysed by coenzyme F420-0:L-glutamate ligase / coenzyme F420-1:gamma-L-glutamate ligase: fbiB (sphantq_03799).
Step 6: Coenzyme F420-1 <=> Coenzyme F420. Coenzyme F420-1 + GTP + L-Glutamate <=> Coenzyme F420 + GDP + Orthophosphate (R09400, EC 6.3.2.34). Catalysed by coenzyme F420-0:L-glutamate ligase / coenzyme F420-1:gamma-L-glutamate ligase: fbiB.

## Heme biosynthesis, plants and bacteria, glutamate => heme (module M00121, partly present)
Step 1: L-Glutamate <=> L-Glutamyl-tRNA(Glu). tRNA(Glu) + L-Glutamate + ATP <=> L-Glutamyl-tRNA(Glu) + Diphosphate + AMP (R05578, EC 6.1.1.17). Catalysed by glutamyl-tRNA synthetase: gltX_2 (sphantq_01905), gltX_3 (sphantq_03465).
Step 2: L-Glutamyl-tRNA(Glu) <=> (S)-4-Amino-5-oxopentanoate. Reaction R04109.
Step 3: (S)-4-Amino-5-oxopentanoate <=> 5-Aminolevulinate. Reaction R02272.
Step 4: 5-Aminolevulinate <=> Porphobilinogen. 2 5-Aminolevulinate <=> Porphobilinogen + 2 H2O (R00036, EC 4.2.1.24). Catalysed by porphobilinogen synthase: hemB (sphantq_03053).
Step 5: Porphobilinogen <=> Hydroxymethylbilane. 4 Porphobilinogen + H2O <=> Hydroxymethylbilane + 4 Ammonia (R00084, EC 2.5.1.61). Catalysed by hydroxymethylbilane synthase: hemC (sphantq_01898).
Step 6: Hydroxymethylbilane <=> Uroporphyrinogen III. Reaction R03165.
Step 7: Uroporphyrinogen III <=> Coproporphyrinogen III. Uroporphyrinogen III <=> Coproporphyrinogen III + 4 CO2 (R03197, EC 4.1.1.37). Catalysed by uroporphyrinogen decarboxylase: hemE (sphantq_02025).
Step 8: Coproporphyrinogen III <=> Protoporphyrinogen IX. Coproporphyrinogen III + Oxygen <=> Protoporphyrinogen IX + 2 CO2 + 2 H2O (R03220, EC 1.3.3.3). Catalysed by coproporphyrinogen III oxidase: hemF (sphantq_02578).
Step 9: Protoporphyrinogen IX <=> Protoporphyrin. Reaction R03222 or R09489 or R12605.
Step 10: Protoporphyrin <=> Heme. Protoporphyrin + Fe2+ <=> Heme + 2 H+ (R00310, EC 4.98.1.1). Catalysed by protoporphyrin/coproporphyrin ferrochelatase: hemH (sphantq_01170).

## Thiamine biosynthesis, prokaryotes, AIR (+ DXP/tyrosine) => TMP/TPP (module M00127, partly present)
Step 1: Sulfur-carrier protein <=> Adenylyl-[sulfur-carrier protein]. Reaction R07459.
Step 2: Adenylyl-[sulfur-carrier protein] <=> Thiocarboxy-[sulfur-carrier protein]. Reaction R07461.
Step 3: New starting compound: L-Tyrosine <=> Iminoglycine. Reaction R10246.
Step 4: 1-Deoxy-D-xylulose 5-phosphate + Iminoglycine + Thiocarboxy-[sulfur-carrier protein] <=> 2-[(2R,5Z)-2-Carboxy-4-methylthiazol-5(2H)-ylidene]ethyl phosphate. 1-Deoxy-D-xylulose 5-phosphate + Iminoglycine + Thiocarboxy-[sulfur-carrier protein] <=> 2-[(2R,5Z)-2-Carboxy-4-methylthiazol-5(2H)-ylidene]ethyl phosphate + Sulfur-carrier protein + 2 H2O (R10247, EC 2.8.1.10). Catalysed by thiazole synthase: thiG (sphantq_02656).
Step 5: 2-[(2R,5Z)-2-Carboxy-4-methylthiazol-5(2H)-ylidene]ethyl phosphate <=> 2-(2-Carboxy-4-methylthiazol-5-yl)ethyl phosphate. Reaction R09977.
Step 6: New starting compound: Aminoimidazole ribotide <=> 4-Amino-2-methyl-5-(phosphooxymethyl)pyrimidine. Aminoimidazole ribotide + S-Adenosyl-L-methionine <=> 4-Amino-2-methyl-5-(phosphooxymethyl)pyrimidine + 5'-Deoxyadenosine + L-Methionine + Formate + CO (R03472, EC 4.1.99.17). Catalysed by phosphomethylpyrimidine synthase: thiC (sphantq_02108).
Step 7: 4-Amino-2-methyl-5-(phosphooxymethyl)pyrimidine <=> 4-Amino-5-hydroxymethyl-2-methylpyrimidine diphosphate. ATP + 4-Amino-2-methyl-5-(phosphooxymethyl)pyrimidine <=> ADP + 4-Amino-5-hydroxymethyl-2-methylpyrimidine diphosphate (R04509, EC 2.7.4.7). Catalysed by hydroxymethylpyrimidine/phosphomethylpyrimidine kinase: thiD (sphantq_02870).
Step 8: 4-Amino-5-hydroxymethyl-2-methylpyrimidine diphosphate + 2-(2-Carboxy-4-methylthiazol-5-yl)ethyl phosphate <=> Thiamin monophosphate. 4-Amino-5-hydroxymethyl-2-methylpyrimidine diphosphate + 2-(2-Carboxy-4-methylthiazol-5-yl)ethyl phosphate <=> Thiamin monophosphate + Diphosphate + CO2 (R10712, EC 2.5.1.3). Catalysed by thiamine-phosphate pyrophosphorylase: thiE_1 (sphantq_02046), thiE_2 (sphantq_03431).
Step 9: Thiamin monophosphate <=> Thiamin diphosphate. ATP + Thiamin monophosphate <=> ADP + Thiamin diphosphate (R00617, EC 2.7.4.16). Catalysed by thiamine-monophosphate kinase: thiL (sphantq_01852).

## Ubiquinone biosynthesis, prokaryotes, chorismate (+ polyprenyl-PP) => ubiquinol (module M00117, partly present)
Step 1: Chorismate <=> 4-Hydroxybenzoate. Reaction R01302.
Step 2: 4-Hydroxybenzoate + all-trans-Polyprenyl diphosphate <=> 4-Hydroxy-3-polyprenylbenzoate. all-trans-Polyprenyl diphosphate + 4-Hydroxybenzoate <=> 4-Hydroxy-3-polyprenylbenzoate + Diphosphate (R05000, EC 2.5.1.39). Catalysed by 4-hydroxybenzoate polyprenyltransferase: COQ2 (sphantq_02218).
Step 3: 4-Hydroxy-3-polyprenylbenzoate <=> 2-Polyprenylphenol. Reaction R04985.
Step 4: 2-Polyprenylphenol <=> 2-Polyprenyl-6-hydroxyphenol. Reaction R08768.
Step 5: 2-Polyprenyl-6-hydroxyphenol <=> 2-Polyprenyl-6-methoxyphenol. 2-Polyprenyl-6-hydroxyphenol + S-Adenosyl-L-methionine <=> 2-Polyprenyl-6-methoxyphenol + S-Adenosyl-L-homocysteine (R08769, EC 2.1.1.222). Catalysed by 2-polyprenyl-6-hydroxyphenyl methylase / 3-demethylubiquinone-9 3-methyltransferase: ubiG (sphantq_02748).
Step 6: 2-Polyprenyl-6-methoxyphenol <=> 2-Methoxy-6-all-trans-polyprenyl-1,4-benzoquinol. 2-Polyprenyl-6-methoxyphenol + Oxygen <=> 2-Methoxy-6-all-trans-polyprenyl-1,4-benzoquinol + H2O (R12658, EC 1.14.13.-). Catalysed by 2-octaprenyl-6-methoxyphenol hydroxylase: ubiL (sphantq_01648).
Step 7: 2-Methoxy-6-all-trans-polyprenyl-1,4-benzoquinol <=> 5-Methoxy-2-methyl-3-(all-trans-polyprenyl)benzene-1,4-diol. S-Adenosyl-L-methionine + 2-Methoxy-6-all-trans-polyprenyl-1,4-benzoquinol <=> S-Adenosyl-L-homocysteine + 5-Methoxy-2-methyl-3-(all-trans-polyprenyl)benzene-1,4-diol (R09737, EC 2.1.1.201). Catalysed by demethylmenaquinone methyltransferase / 2-methoxy-6-polyprenyl-1,4-benzoquinol methylase: ubiE (sphantq_02615).
Step 8: 5-Methoxy-2-methyl-3-(all-trans-polyprenyl)benzene-1,4-diol <=> 3-Demethylubiquinol. Reaction R12067.
Step 9: 3-Demethylubiquinol <=> Ubiquinol. S-Adenosyl-L-methionine + 3-Demethylubiquinol <=> S-Adenosyl-L-homocysteine + Ubiquinol (R12657, EC 2.1.1.64). Catalysed by 2-polyprenyl-6-hydroxyphenyl methylase / 3-demethylubiquinone-9 3-methyltransferase: ubiG.

## Pyridoxal phosphate biosynthesis, erythrose-4P => pyridoxal-P (module M00124, partly present)
Step 1: D-Erythrose 4-phosphate <=> 4-Phospho-D-erythronate. Reaction R01825.
Step 2: 4-Phospho-D-erythronate <=> 2-Oxo-3-hydroxy-4-phosphobutanoate. Reaction R04210.
Step 3: 2-Oxo-3-hydroxy-4-phosphobutanoate <=> O-Phospho-4-hydroxy-L-threonine. O-Phospho-4-hydroxy-L-threonine + 2-Oxoglutarate <=> 2-Oxo-3-hydroxy-4-phosphobutanoate + L-Glutamate (R05085, EC 2.6.1.52). Catalysed by phosphoserine aminotransferase: serC (sphantq_01462).
Step 4: O-Phospho-4-hydroxy-L-threonine <=> 2-Amino-3-oxo-4-phosphonooxybutyrate. O-Phospho-4-hydroxy-L-threonine + NAD+ <=> 2-Amino-3-oxo-4-phosphonooxybutyrate + NADH + H+ (R05681, EC 1.1.1.262). Catalysed by 4-hydroxythreonine-4-phosphate dehydrogenase: pdxA2_1 (sphantq_02773).
Step 5: 2-Amino-3-oxo-4-phosphonooxybutyrate <=> 3-Amino-2-oxopropyl phosphate. 2-Amino-3-oxo-4-phosphonooxybutyrate <=> 3-Amino-2-oxopropyl phosphate + CO2 (R07406, EC 1.1.1.262). Catalysed by 4-hydroxythreonine-4-phosphate dehydrogenase: pdxA2_1.
Step 6: 3-Amino-2-oxopropyl phosphate <=> Pyridoxine phosphate. 3-Amino-2-oxopropyl phosphate + 1-Deoxy-D-xylulose 5-phosphate <=> Pyridoxine phosphate + Orthophosphate + 2 H2O (R05838, EC 2.6.99.2). Catalysed by pyridoxine 5-phosphate synthase: pdxJ (sphantq_02279).
Step 7: Pyridoxine phosphate <=> Pyridoxal phosphate. Pyridoxine phosphate + Oxygen <=> Hydrogen peroxide + Pyridoxal phosphate (R00278, EC 1.4.3.5). Catalysed by pyridoxamine 5'-phosphate oxidase: pdxH (sphantq_01452).

## Trans-cinnamate degradation, trans-cinnamate => acetyl-CoA (module M00545, partly present)
Step 1: trans-Cinnamate <=> cis-3-(3-Carboxyethenyl)-3,5-cyclohexadiene-1,2-diol. trans-Cinnamate + Oxygen + NADH + H+ <=> cis-3-(3-Carboxyethenyl)-3,5-cyclohexadiene-1,2-diol + NAD+ (R06783, EC 1.14.12.19). Catalysed by 3-phenylpropionate/trans-cinnamate dioxygenase ferredoxin reductase component: cndC1 (sphantq_03101).
Step 2: cis-3-(3-Carboxyethenyl)-3,5-cyclohexadiene-1,2-diol <=> trans-2,3-Dihydroxycinnamate. Reaction R06785.
Step 3: From the substrate of step 1: trans-Cinnamate <=> trans-3-Hydroxycinnamate. Reaction R06781.
Step 4: trans-3-Hydroxycinnamate <=> trans-2,3-Dihydroxycinnamate. trans-3-Hydroxycinnamate + Oxygen + NADH + H+ <=> trans-2,3-Dihydroxycinnamate + H2O + NAD+ (R06787, EC 1.14.13.127). Catalysed by 3-(3-hydroxy-phenyl)propionate hydroxylase: tsdB (sphantq_00970).
Step 5: trans-2,3-Dihydroxycinnamate <=> 2-Hydroxy-6-ketononatrienedioate. Reaction R06788.
Step 6: 2-Hydroxy-6-ketononatrienedioate <=> 2-Hydroxy-2,4-pentadienoate. Reaction R06789.
Step 7: 2-Hydroxy-2,4-pentadienoate <=> 4-Hydroxy-2-oxopentanoate. Reaction R02601 (amnF), as in step 5 of module M00569.
Step 8: 4-Hydroxy-2-oxopentanoate <=> Acetaldehyde. Reaction R00750 (mhpE), as in step 6 of module M00569.
Step 9: Acetaldehyde <=> Acetyl-CoA. Reaction R00228 (mhpF), as in step 7 of module M00569.

## Siroheme biosynthesis, glutamyl-tRNA => siroheme (module M00846, partly present)
Step 1: L-Glutamyl-tRNA(Glu) <=> (S)-4-Amino-5-oxopentanoate. Reaction R04109.
Step 2: (S)-4-Amino-5-oxopentanoate <=> 5-Aminolevulinate. Reaction R02272.
Step 3: 5-Aminolevulinate <=> Porphobilinogen. Reaction R00036 (hemB), as in step 4 of module M00121.
Step 4: Porphobilinogen <=> Hydroxymethylbilane. Reaction R00084 (hemC), as in step 5 of module M00121.
Step 5: Hydroxymethylbilane <=> Uroporphyrinogen III. Reaction R03165.
Step 6: Uroporphyrinogen III <=> Precorrin 2. 2 S-Adenosyl-L-methionine + Uroporphyrinogen III <=> 2 S-Adenosyl-L-homocysteine + Precorrin 2 (R03194, EC 2.1.1.107). Catalysed by uroporphyrin-III C-methyltransferase / precorrin-2 dehydrogenase / sirohydrochlorin ferrochelatase: cysG_2 (sphantq_01301); uroporphyrin-III C-methyltransferase: sumT (sphantq_00762), cysG_1 (sphantq_01288).
Step 7: Precorrin 2 <=> Sirohydrochlorin. Precorrin 2 + NAD+ <=> Sirohydrochlorin + NADH + H+ (R03947, EC 1.3.1.76). Catalysed by uroporphyrin-III C-methyltransferase / precorrin-2 dehydrogenase / sirohydrochlorin ferrochelatase: cysG_2.
Step 8: Sirohydrochlorin <=> Siroheme. Siroheme + 2 H+ <=> Fe2+ + Sirohydrochlorin (R02864, EC 4.99.1.4). Catalysed by uroporphyrin-III C-methyltransferase / precorrin-2 dehydrogenase / sirohydrochlorin ferrochelatase: cysG_2.

## Pyrimidine degradation, uracil => 3-hydroxypropanoate (module M00939, partly present)
Step 1: Uracil <=> (Z)-3-Ureidoacrylate peracid. Uracil + Reduced FMN + Oxygen <=> (Z)-3-Ureidoacrylate peracid + FMN (R09936, EC 1.14.99.46). Catalysed by pyrimidine oxygenase: rutA (sphantq_04077).
Step 2: (Z)-3-Ureidoacrylate peracid <=> (Z)-3-Peroxyaminoacrylate. (Z)-3-Ureidoacrylate peracid + H2O <=> (Z)-3-Peroxyaminoacrylate + Carbamate (R09947, EC 3.5.1.110). Catalysed by ureidoacrylate peracid hydrolase: rutB (sphantq_04081).
Step 3: (Z)-3-Peroxyaminoacrylate <=> Aminoacrylate (R09982). Catalysed by aminoacrylate peracid reductase: rutC_2 (sphantq_04080).
Step 4: Aminoacrylate <=> 3-Oxopropanoate. Aminoacrylate + H2O <=> 3-Oxopropanoate + Ammonia (R09983, EC 3.5.1.-). Catalysed by aminoacrylate hydrolase: rutD_2 (sphantq_04078).
Step 5: 3-Oxopropanoate <=> 3-Hydroxypropanoate. 3-Hydroxypropanoate + NADP+ <=> 3-Oxopropanoate + NADPH + H+ (R09289, EC 1.1.1.-). Catalysed by 3-hydroxypropanoate dehydrogenase: rutE_2 (sphantq_03868).

## Glucuronate degradation, glucuronate => pyruvate + glyceraldehyde-3P (module M00061, partly present)
Step 1: D-Glucuronate <=> D-Fructuronate (R01482, EC 5.3.1.12). Catalysed by glucuronate isomerase: uxaC (sphantq_03228).
Step 2: D-Fructuronate <=> D-Mannonate. D-Mannonate + NAD+ <=> D-Fructuronate + NADH + H+ (R02454, EC 1.1.1.57). Catalysed by fructuronate reductase: mtlK (sphantq_03229).
Step 3: D-Mannonate <=> 2-Dehydro-3-deoxy-D-gluconate. Reaction R05606.
Step 4: 2-Dehydro-3-deoxy-D-gluconate <=> 2-Dehydro-3-deoxy-6-phospho-D-gluconate. ATP + 2-Dehydro-3-deoxy-D-gluconate <=> ADP + 2-Dehydro-3-deoxy-6-phospho-D-gluconate (R01541, EC 2.7.1.45). Catalysed by 2-dehydro-3-deoxygluconokinase: kdgK (sphantq_03006).
Step 5: 2-Dehydro-3-deoxy-6-phospho-D-gluconate <=> Pyruvate + D-Glyceraldehyde 3-phosphate. Reaction R05605 (eda), as in step 4 of module M00008.

## Assimilatory sulfate reduction, sulfate => H2S (module M00176, partly present)
Step 1: Sulfate <=> Adenylyl sulfate. ATP + Sulfate <=> Diphosphate + Adenylyl sulfate (R00529, EC 2.7.7.4). Catalysed by bifunctional enzyme CysN/CysC: cysNC (sphantq_04121); sulfate adenylyltransferase subunit 2: cysD (sphantq_04122).
Step 2: Adenylyl sulfate <=> 3'-Phosphoadenylyl sulfate. ATP + Adenylyl sulfate <=> ADP + 3'-Phosphoadenylyl sulfate (R00509, EC 2.7.1.25). Catalysed by bifunctional enzyme CysN/CysC: cysNC.
Step 3: 3'-Phosphoadenylyl sulfate <=> Sulfite. Thioredoxin + 3'-Phosphoadenylyl sulfate <=> Thioredoxin disulfide + Sulfite + Adenosine 3',5'-bisphosphate (R02021, EC 1.8.4.8). Catalysed by phosphoadenosine phosphosulfate reductase: cysH (sphantq_00766).
Step 4: Sulfite <=> Hydrogen sulfide. Hydrogen sulfide + 3 NADP+ + 3 H2O <=> Sulfite + 3 NADPH + 3 H+ (R00858, EC 1.8.1.2). Catalysed by sulfite reductase (NADPH) hemoprotein beta-component: sir (sphantq_00764).

## Purine degradation, xanthine => urea (module M00546, partly present)
Step 1: Xanthine <=> Urate. Xanthine + NAD+ + H2O <=> Urate + NADH + H+ (R02103, EC 1.17.1.4). Catalysed by xanthine dehydrogenase YagR molybdenum-binding subunit: paoC (sphantq_02139); xanthine dehydrogenase YagS FAD-binding subunit: paoB (sphantq_02140); xanthine dehydrogenase large subunit: hcrA (sphantq_04372); xanthine dehydrogenase YagT iron-sulfur-binding subunit: paoA (sphantq_02141).
Step 2: Urate <=> 5-Hydroxyisourate. Urate + NADH + H+ + Oxygen <=> 5-Hydroxyisourate + NAD+ + H2O (R09514, EC 1.14.13.113). Catalysed by FAD-dependent urate hydroxylase: hpyO (sphantq_04369).
Step 3: 5-Hydroxyisourate <=> 5-Hydroxy-2-oxo-4-ureido-2,5-dihydro-1H-imidazole-5-carboxylate. 5-Hydroxyisourate + H2O <=> 5-Hydroxy-2-oxo-4-ureido-2,5-dihydro-1H-imidazole-5-carboxylate (R06601, EC 3.5.2.17). Catalysed by 5-hydroxyisourate hydrolase: pucM (sphantq_04370).
Step 4: 5-Hydroxy-2-oxo-4-ureido-2,5-dihydro-1H-imidazole-5-carboxylate <=> (S)-Allantoin. 5-Hydroxy-2-oxo-4-ureido-2,5-dihydro-1H-imidazole-5-carboxylate <=> (S)-Allantoin + CO2 (R06604, EC 4.1.1.97). Catalysed by 2-oxo-4-hydroxy-4-carboxy-5-ureidoimidazoline decarboxylase: pucL (sphantq_04368).
Step 5: (S)-Allantoin <=> Allantoate. Reaction R02425.
Step 6: Allantoate <=> Urea. Reaction R02422.

## Galactonate degradation, De Ley-Doudoroff pathway, galactonate => glycerate-3P (module M00552, partly present)
Step 1: D-Galactonate <=> 2-Dehydro-3-deoxy-D-galactonate. Reaction R03033.
Step 2: 2-Dehydro-3-deoxy-D-galactonate <=> 2-Dehydro-3-deoxy-6-phospho-D-galactonate. ATP + 2-Dehydro-3-deoxy-D-galactonate <=> ADP + 2-Dehydro-3-deoxy-6-phospho-D-galactonate (R03387, EC 2.7.1.58). Catalysed by 2-dehydro-3-deoxygalactonokinase: dgoK1 (sphantq_01127).
Step 3: 2-Dehydro-3-deoxy-6-phospho-D-galactonate <=> D-Glyceraldehyde 3-phosphate. 2-Dehydro-3-deoxy-6-phospho-D-galactonate <=> Pyruvate + D-Glyceraldehyde 3-phosphate (R01064, EC 4.1.2.21). Catalysed by 2-dehydro-3-deoxyphosphogalactonate aldolase: dgoA (sphantq_01126).
Step 4: D-Glyceraldehyde 3-phosphate <=> 3-Phospho-D-glyceroyl phosphate. Reaction R01061 (gapA), as in step 6 of module M00001.
Step 5: 3-Phospho-D-glyceroyl phosphate <=> 3-Phospho-D-glycerate. Reaction R01512 (pgk), as in step 7 of module M00001.

## Glycine cleavage system (module M00621, partly present)
Step 1: Glycine + Lipoylprotein <=> [Protein]-S8-aminomethyldihydrolipoyllysine + CO2 (R03425, EC 1.4.4.2). Catalysed by glycine cleavage system P protein (glycine dehydrogenase) subunit 1: gcvPA (sphantq_01045).
Step 2: [Protein]-S8-aminomethyldihydrolipoyllysine + Tetrahydrofolate <=> Dihydrolipoylprotein + 5,10-Methylenetetrahydrofolate + Ammonia (R04125, EC 2.1.2.10). Catalysed by glycine cleavage system T protein (aminomethyltransferase): gcvT (sphantq_01047).
Step 3: Dihydrolipoylprotein <=> Lipoylprotein. Dihydrolipoylprotein + NAD+ <=> Lipoylprotein + NADH + H+ (R03815, EC 1.8.1.4). Catalysed by dihydrolipoyl dehydrogenase: lpd3, lpd.
Step 4: From the substrate of step 2: Glycine + Tetrahydrofolate <=> Ammonia + 5,10-Methylenetetrahydrofolate. Glycine + Tetrahydrofolate + NAD+ <=> 5,10-Methylenetetrahydrofolate + Ammonia + CO2 + NADH + H+ (R01221, EC 1.4.1.27). Catalysed by glycine cleavage system P protein (glycine dehydrogenase) subunit 1: gcvPA; dihydrolipoyl dehydrogenase: lpd3, lpd; glycine cleavage system T protein (aminomethyltransferase): gcvT; glycine cleavage system H protein: gcvH (sphantq_01046).

## Galacturonate degradation, bacteria, galacturonate => pyruvate + glyceraldehyde-3P (module M00631, partly present)
Step 1: D-Galacturonate <=> D-Tagaturonate (R01983, EC 5.3.1.12). Catalysed by glucuronate isomerase: uxaC.
Step 2: D-Tagaturonate <=> D-Altronate. Reaction R02555.
Step 3: D-Altronate <=> 2-Dehydro-3-deoxy-D-gluconate. D-Altronate <=> 2-Dehydro-3-deoxy-D-gluconate + H2O (R01540, EC 4.2.1.7). Catalysed by altronate dehydratase large subunit: garD (sphantq_03739).
Step 4: 2-Dehydro-3-deoxy-D-gluconate <=> 2-Dehydro-3-deoxy-6-phospho-D-gluconate. Reaction R01541 (kdgK), as in step 4 of module M00061.
Step 5: 2-Dehydro-3-deoxy-6-phospho-D-gluconate <=> Pyruvate + D-Glyceraldehyde 3-phosphate. Reaction R05605 (eda), as in step 4 of module M00008.

## Fatty acid biosynthesis, initiation (module M00082, partly present)
Step 1: Acetyl-CoA <=> Malonyl-CoA. ATP + Acetyl-CoA + HCO3- <=> ADP + Orthophosphate + Malonyl-CoA (R00742, EC 6.4.1.2). Catalysed by acetyl-CoA carboxylase, biotin carboxylase subunit: accC_1 (sphantq_02653), accC_2 (sphantq_03293); acetyl-CoA carboxylase carboxyl transferase subunit beta: accD (sphantq_00190); acetyl-CoA carboxylase biotin carboxyl carrier protein: accB_2 (sphantq_03271), accB_3 (sphantq_03292).
Step 2: Malonyl-CoA <=> Malonyl-[acyl-carrier protein]. Malonyl-CoA + Acyl-carrier protein <=> CoA + Malonyl-[acyl-carrier protein] (R01626, EC 2.3.1.39). Catalysed by [acyl-carrier-protein] S-malonyltransferase: fabD (sphantq_03086).
Step 3: From the substrate of step 1: Acetyl-CoA <=> Acetyl-[acyl-carrier protein]. Reaction R01624.
Step 4: Acetyl-[acyl-carrier protein] + Malonyl-[acyl-carrier protein] <=> Acetoacetyl-[acp]. Reaction R04355 (fabF), as in step 1 of module M00083.
- Alternative to steps 3-4: Acetyl-CoA + Malonyl-[acyl-carrier protein] <=> Acetoacetyl-[acp]. Acetyl-CoA + Malonyl-[acyl-carrier protein] <=> Acetoacetyl-[acp] + CoA + CO2 (R10707, EC 2.3.1.180). Catalysed by 3-oxoacyl-[acyl-carrier-protein] synthase III: fabH (sphantq_01814).

## Molybdenum cofactor biosynthesis, GTP => molybdenum cofactor (module M00880, partly present)
Step 1: GTP <=> (8S)-3',8-Cyclo-7,8-dihydroguanosine 5'-triphosphate. GTP + S-Adenosyl-L-methionine + Reduced acceptor <=> (8S)-3',8-Cyclo-7,8-dihydroguanosine 5'-triphosphate + 5'-Deoxyadenosine + L-Methionine + Acceptor (R09394, EC 4.1.99.22). Catalysed by GTP 3',8-cyclase: moaA_1 (sphantq_00338).
Step 2: (8S)-3',8-Cyclo-7,8-dihydroguanosine 5'-triphosphate <=> Precursor Z. (8S)-3',8-Cyclo-7,8-dihydroguanosine 5'-triphosphate + H2O <=> Precursor Z + Diphosphate (R11372, EC 4.6.1.17). Catalysed by cyclic pyranopterin monophosphate synthase: moaC (sphantq_03469).
Step 3: Precursor Z <=> Molybdopterin. Precursor Z + 2 Thiocarboxy-[sulfur-carrier protein] <=> Molybdopterin + 2 Sulfur-carrier protein (R09395, EC 2.8.1.12). Catalysed by molybdopterin synthase catalytic subunit: moaE (sphantq_02997).
Step 4: Molybdopterin <=> Adenylated molybdopterin. ATP + Molybdopterin <=> Diphosphate + Adenylated molybdopterin (R09726, EC 2.7.7.75). Catalysed by molybdopterin adenylyltransferase: moaB (sphantq_00090).
Step 5: Adenylated molybdopterin <=> Molybdoenzyme molybdenum cofactor. Reaction R09735.

## Adenine ribonucleotide degradation, AMP => Urate (module M00958, partly present)
Step 1: AMP <=> IMP. Reaction R00181.
Step 2: IMP <=> Inosine. Reaction R01126.
Step 3: From the substrate of step 1: AMP <=> Adenosine. Reaction R00183.
Step 4: Adenosine <=> Inosine. Adenosine + H2O <=> Inosine + Ammonia (R01560, EC 3.5.4.4). Catalysed by adenosine deaminase: add (sphantq_04381); purine-nucleoside/S-methyl-5'-thioadenosine phosphorylase / adenosine deaminase: yfiH (sphantq_02164).
Step 5: Inosine <=> Hypoxanthine. Inosine + Orthophosphate <=> Hypoxanthine + alpha-D-Ribose 1-phosphate (R01863, EC 2.4.2.1). Catalysed by purine-nucleoside/S-methyl-5'-thioadenosine phosphorylase / adenosine deaminase: yfiH.
Step 6: Hypoxanthine <=> Xanthine. Hypoxanthine + NAD+ + H2O <=> Xanthine + NADH + H+ (R01768, EC 1.17.1.4). Catalysed by xanthine dehydrogenase YagR molybdenum-binding subunit: paoC; xanthine dehydrogenase YagS FAD-binding subunit: paoB; xanthine dehydrogenase large subunit: hcrA; xanthine dehydrogenase YagT iron-sulfur-binding subunit: paoA.
Step 7: Xanthine <=> Urate. Reaction R02103 (paoC, paoB, hcrA, paoA), as in step 1 of module M00546.

## Phenylalanine biosynthesis, chorismate => phenylpyruvate => phenylalanine (module M00024, partly present)
Step 1: Chorismate <=> Prephenate (R01715, EC 5.4.99.5). Catalysed by chorismate mutase: tyrA (sphantq_01033).
Step 2: Prephenate <=> Phenylpyruvate. Prephenate <=> Phenylpyruvate + H2O + CO2 (R01373, EC 4.2.1.51). Catalysed by prephenate dehydratase: pheA (sphantq_01322).
Step 3: Phenylpyruvate <=> L-Phenylalanine. L-Phenylalanine + 2-Oxoglutarate <=> Phenylpyruvate + L-Glutamate (R00694, EC 2.6.1.9). Catalysed by histidinol-phosphate aminotransferase: hisC_1, hisC_2, hisC_3, hisC_4.

## Guanine ribonucleotide biosynthesis, IMP => GDP,GTP (module M00050, partly present)
Step 1: IMP <=> Xanthosine 5'-phosphate. IMP + NAD+ + H2O <=> Xanthosine 5'-phosphate + NADH + H+ (R01130, EC 1.1.1.205). Catalysed by IMP dehydrogenase: guaB (sphantq_02767).
Step 2: Xanthosine 5'-phosphate <=> GMP. Reaction R01230 or R01231.
Step 3: GMP <=> GDP. ATP + GMP <=> ADP + GDP (R00332, EC 2.7.4.8). Catalysed by guanylate kinase: gmk (sphantq_01501).
Step 4: GDP <=> GTP. ATP + GDP <=> ADP + GTP (R00330, EC 2.7.4.6). Catalysed by nucleoside-diphosphate kinase: ndk.

## Polyamine biosynthesis, arginine => agmatine => putrescine => spermidine (module M00133, partly present)
Step 1: L-Arginine <=> Agmatine. Reaction R00566.
Step 2: Agmatine <=> Putrescine. Agmatine + H2O <=> Putrescine + Urea (R01157, EC 3.5.3.11). Catalysed by agmatinase: speB_2 (sphantq_02884), speB_3 (sphantq_02892), hutG (sphantq_02893), speB_4 (sphantq_02894).
Step 3: New starting compound: S-Adenosyl-L-methionine <=> S-Adenosylmethioninamine. S-Adenosyl-L-methionine + H+ <=> S-Adenosylmethioninamine + CO2 (R00178, EC 4.1.1.50). Catalysed by S-adenosylmethionine decarboxylase: speH (sphantq_03795).
Step 4: S-Adenosylmethioninamine + Putrescine <=> Spermidine. S-Adenosylmethioninamine + Putrescine <=> 5'-Methylthioadenosine + Spermidine (R01920, EC 2.5.1.16). Catalysed by spermidine synthase: speE_1 (sphantq_00641), speE_2 (sphantq_00644), speE_3 (sphantq_00646).

## CMP-KDO biosynthesis, ribulose-5P => CMP-KDO (module M00063, partly present)
Step 1: D-Ribulose 5-phosphate <=> D-Arabinose 5-phosphate. D-Arabinose 5-phosphate <=> D-Ribulose 5-phosphate (R01530, EC 5.3.1.13). Catalysed by arabinose-5-phosphate isomerase: kdsD (sphantq_02468).
Step 2: D-Arabinose 5-phosphate <=> 3-Deoxy-D-manno-octulosonate 8-phosphate. 3-Deoxy-D-manno-octulosonate 8-phosphate + Orthophosphate <=> Phosphoenolpyruvate + D-Arabinose 5-phosphate + H2O (R03254, EC 2.5.1.55). Catalysed by 2-dehydro-3-deoxyphosphooctonate aldolase (KDO 8-P synthase): kdsA (sphantq_01636).
Step 3: 3-Deoxy-D-manno-octulosonate 8-phosphate <=> 3-Deoxy-D-manno-octulosonate. Reaction R03350.
Step 4: 3-Deoxy-D-manno-octulosonate <=> CMP-3-deoxy-D-manno-octulosonate. CTP + 3-Deoxy-D-manno-octulosonate <=> Diphosphate + CMP-3-deoxy-D-manno-octulosonate (R03351, EC 2.7.7.38). Catalysed by 3-deoxy-manno-octulosonate cytidylyltransferase (CMP-KDO synthetase): kdsB (sphantq_02469).

## C1-unit interconversion, prokaryotes (module M00140, partly present)
Step 1: Tetrahydrofolate <=> 5,10-Methylenetetrahydrofolate. 5,10-Methylenetetrahydrofolate + Glycine + H2O <=> Tetrahydrofolate + L-Serine (R00945, EC 2.1.2.1). Catalysed by glycine hydroxymethyltransferase: glyA2 (sphantq_00248).
Step 2: 5,10-Methylenetetrahydrofolate <=> 5,10-Methenyltetrahydrofolate. 5,10-Methylenetetrahydrofolate + NADP+ <=> 5,10-Methenyltetrahydrofolate + NADPH (R01220, EC 1.5.1.5). Catalysed by methylenetetrahydrofolate dehydrogenase (NADP+) / methenyltetrahydrofolate cyclohydrolase: folD_1 (sphantq_01336), folD_2 (sphantq_03757).
Step 3: 5,10-Methenyltetrahydrofolate <=> 10-Formyltetrahydrofolate. 5,10-Methenyltetrahydrofolate + H2O <=> 10-Formyltetrahydrofolate + H+ (R01655, EC 3.5.4.9). Catalysed by methylenetetrahydrofolate dehydrogenase (NADP+) / methenyltetrahydrofolate cyclohydrolase: folD_1, folD_2.
Step 4: 10-Formyltetrahydrofolate <=> Tetrahydrofolate. Reaction R00943.

## Pantothenate biosynthesis, valine/L-aspartate => pantothenate (module M00119, partly present)
Step 1: L-Valine <=> 3-Methyl-2-oxobutanoic acid. Reaction R01214 (ilvE), as in step 5 of module M00019.
Step 2: 3-Methyl-2-oxobutanoic acid <=> 2-Dehydropantoate. 5,10-Methylenetetrahydrofolate + 3-Methyl-2-oxobutanoic acid + H2O <=> Tetrahydrofolate + 2-Dehydropantoate (R01226, EC 2.1.2.11). Catalysed by 3-methyl-2-oxobutanoate hydroxymethyltransferase: panB (sphantq_02797).
Step 3: 2-Dehydropantoate <=> (R)-Pantoate. Reaction R02472.
Step 4: New starting compound: L-Aspartate <=> beta-Alanine. Reaction R00489.
Step 5: (R)-Pantoate + beta-Alanine <=> Pantothenate. ATP + (R)-Pantoate + beta-Alanine <=> AMP + Diphosphate + Pantothenate (R02473, EC 6.3.2.1). Catalysed by pantoate--beta-alanine ligase: panC (sphantq_02023).

## Isoleucine biosynthesis, pyruvate => 2-oxobutanoate (module M00535, partly present)
Step 1: Pyruvate <=> (R)-2-Methylmalate. Reaction R07399.
Step 2: (R)-2-Methylmalate <=> 2-Methylmaleate. (R)-2-Methylmalate <=> 2-Methylmaleate + H2O (R03896, EC 4.2.1.35). Catalysed by 3-isopropylmalate/(R)-2-methylmalate dehydratase large subunit: leuC_1, leuC_2; 3-isopropylmalate/(R)-2-methylmalate dehydratase small subunit: leuD1_1, leuD1_2.
Step 3: 2-Methylmaleate <=> D-erythro-3-Methylmalate. 2-Methylmaleate + H2O <=> D-erythro-3-Methylmalate (R03898, EC 4.2.1.35). Catalysed by 3-isopropylmalate/(R)-2-methylmalate dehydratase large subunit: leuC_1, leuC_2; 3-isopropylmalate/(R)-2-methylmalate dehydratase small subunit: leuD1_1, leuD1_2.
Step 4: D-erythro-3-Methylmalate <=> 2-Oxobutanoate. 2-Oxobutanoate + CO2 + NADH + H+ <=> D-erythro-3-Methylmalate + NAD+ (R00994, EC 1.1.1.85). Catalysed by 3-isopropylmalate dehydrogenase: leuB.

## Arginine succinyltransferase pathway, arginine => glutamate (module M00879, partly present)
Step 1: L-Arginine <=> N2-Succinyl-L-arginine. Succinyl-CoA + L-Arginine <=> CoA + N2-Succinyl-L-arginine (R00832, EC 2.3.1.109). Catalysed by arginine N-succinyltransferase: astA (sphantq_00113).
Step 2: N2-Succinyl-L-arginine <=> N2-Succinyl-L-ornithine. N2-Succinyl-L-arginine + 2 H2O <=> N2-Succinyl-L-ornithine + CO2 + 2 Ammonia (R04189, EC 3.5.3.23). Catalysed by succinylarginine dihydrolase: astB (sphantq_00114).
Step 3: N2-Succinyl-L-ornithine <=> N-Succinyl-L-glutamate 5-semialdehyde. Reaction R04217.
Step 4: N-Succinyl-L-glutamate 5-semialdehyde <=> N-Succinyl-L-glutamate. N-Succinyl-L-glutamate 5-semialdehyde + NAD+ + H2O <=> N-Succinyl-L-glutamate + NADH + H+ (R05049, EC 1.2.1.71). Catalysed by succinylglutamic semialdehyde dehydrogenase: astD_1 (sphantq_00753), astD_2 (sphantq_00761).
Step 5: N-Succinyl-L-glutamate <=> L-Glutamate. Reaction R00411.

## Guanine ribonucleotide degradation, GMP => Urate (module M00959, partly present)
Step 1: GMP <=> Guanosine. Reaction R01227.
Step 2: Guanosine <=> Guanine. Guanosine + Orthophosphate <=> Guanine + alpha-D-Ribose 1-phosphate (R02147, EC 2.4.2.1). Catalysed by purine-nucleoside/S-methyl-5'-thioadenosine phosphorylase / adenosine deaminase: yfiH.
Step 3: Guanine <=> Xanthine. Guanine + H2O <=> Xanthine + Ammonia (R01676, EC 3.5.4.3). Catalysed by guanine deaminase: guaD (sphantq_04374).
Step 4: Xanthine <=> Urate. Reaction R02103 (paoC, paoB, hcrA, paoA), as in step 1 of module M00546.

## Thiamine salvage pathway, HMP/HET => TMP (module M00899, partly present)
Step 1: 5-(2-Hydroxyethyl)-4-methylthiazole <=> 4-Methyl-5-(2-phosphooxyethyl)thiazole. Reaction R04448.
Step 2: New starting compound: 4-Amino-5-hydroxymethyl-2-methylpyrimidine <=> 4-Amino-2-methyl-5-(phosphooxymethyl)pyrimidine. ATP + 4-Amino-5-hydroxymethyl-2-methylpyrimidine <=> ADP + 4-Amino-2-methyl-5-(phosphooxymethyl)pyrimidine (R03471, EC 2.7.1.49). Catalysed by hydroxymethylpyrimidine/phosphomethylpyrimidine kinase: thiD.
Step 3: 4-Amino-2-methyl-5-(phosphooxymethyl)pyrimidine <=> 4-Amino-5-hydroxymethyl-2-methylpyrimidine diphosphate. Reaction R04509 (thiD), as in step 7 of module M00127.
Step 4: 4-Amino-5-hydroxymethyl-2-methylpyrimidine diphosphate + 4-Methyl-5-(2-phosphooxyethyl)thiazole <=> Thiamin monophosphate. 4-Amino-5-hydroxymethyl-2-methylpyrimidine diphosphate + 4-Methyl-5-(2-phosphooxyethyl)thiazole <=> Diphosphate + Thiamin monophosphate (R03223, EC 2.5.1.3). Catalysed by thiamine-phosphate pyrophosphorylase: thiE_1, thiE_2.

## UDP-MurNAc biosynthesis, anhMurNAc => UDP-MurNAc (module M00996, partly present)
Step 1: 1,6-Anhydro-N-acetyl-beta-muramate <=> N-Acetylmuramic acid 6-phosphate. ATP + 1,6-Anhydro-N-acetyl-beta-muramate + H2O <=> ADP + N-Acetylmuramic acid 6-phosphate (R12755, EC 2.7.1.170). Catalysed by anhydro-N-acetylmuramic acid kinase: anmK (sphantq_00328).
Step 2: N-Acetylmuramic acid 6-phosphate <=> N-Acetylmuramate. Reaction R11785.
Step 3: N-Acetylmuramate <=> N-Acetylmuramic acid alpha-1-phosphate. N-Acetylmuramate + ATP <=> N-Acetylmuramic acid alpha-1-phosphate + ADP (R11024, EC 2.7.1.221). Catalysed by N-acetylmuramate 1-kinase: amgK (sphantq_03560).
Step 4: N-Acetylmuramic acid alpha-1-phosphate <=> UDP-N-acetylmuramate. N-Acetylmuramic acid alpha-1-phosphate + UTP <=> UDP-N-acetylmuramate + Diphosphate (R11025, EC 2.7.7.99). Catalysed by N-acetyl-alpha-D-muramate 1-phosphate uridylyltransferase: murU (sphantq_03559).

## Serine biosynthesis, glycerate-3P => serine (module M00020, partly present)
Step 1: 3-Phospho-D-glycerate <=> 3-Phosphonooxypyruvate. 3-Phospho-D-glycerate + NAD+ <=> 3-Phosphonooxypyruvate + NADH + H+ (R01513, EC 1.1.1.95). Catalysed by D-3-phosphoglycerate dehydrogenase / 2-oxoglutarate reductase: serA (sphantq_01461).
Step 2: 3-Phosphonooxypyruvate <=> O-Phospho-L-serine. O-Phospho-L-serine + 2-Oxoglutarate <=> 3-Phosphonooxypyruvate + L-Glutamate (R04173, EC 2.6.1.52). Catalysed by phosphoserine aminotransferase: serC.
Step 3: O-Phospho-L-serine <=> L-Serine. Reaction R00582.

## Methionine degradation (module M00035, partly present)
Step 1: L-Methionine <=> S-Adenosyl-L-methionine. Orthophosphate + Diphosphate + S-Adenosyl-L-methionine <=> ATP + L-Methionine + H2O (R00177, EC 2.5.1.6). Catalysed by S-adenosylmethionine synthetase: metK (sphantq_03131).
Step 2: S-Adenosyl-L-methionine <=> S-Adenosyl-L-homocysteine. Reaction R04858.
Step 3: S-Adenosyl-L-homocysteine <=> L-Homocysteine. S-Adenosyl-L-homocysteine + H2O <=> Adenosine + L-Homocysteine (R00192, EC 3.13.2.1). Catalysed by adenosylhomocysteinase: ahcY (sphantq_03563).
Step 4: L-Serine + L-Homocysteine <=> L-Cystathionine. Reaction R01290.

## Propanoyl-CoA metabolism, propanoyl-CoA => succinyl-CoA (module M00741, partly present)
Step 1: Propanoyl-CoA <=> (S)-Methylmalonyl-CoA. ATP + Propanoyl-CoA + HCO3- <=> ADP + Orthophosphate + (S)-Methylmalonyl-CoA (R01859, EC 6.4.1.3). Catalysed by propionyl-CoA carboxylase alpha subunit: accA1_1 (sphantq_03343); propionyl-CoA carboxylase beta subunit: pccB (sphantq_03339).
Step 2: (S)-Methylmalonyl-CoA <=> (R)-Methylmalonyl-CoA. Reaction R02765.
Step 3: (R)-Methylmalonyl-CoA <=> Succinyl-CoA (R00833, EC 5.4.99.2). Catalysed by methylmalonyl-CoA mutase: mcm (sphantq_03341).

## Galactose degradation, Leloir pathway, galactose => alpha-D-glucose-1P (module M00632, partly present)
Step 1: D-Galactose <=> alpha-D-Galactose (R10619, EC 5.1.3.3). Catalysed by aldose 1-epimerase: mro (sphantq_01401), yphB (sphantq_03214).
Step 2: alpha-D-Galactose <=> alpha-D-Galactose 1-phosphate. Reaction R01092.
